Cyanoamino acid metabolism in Enterobacter asburiae (strain LF7a)
Subsystem of Path2Models BMID000000141014, a genome-scale metabolic model of Enterobacter asburiae (strain LF7a). It holds 10 reactions and 10 genes.
The model assigns no subsystems; reactions are grouped by the KEGG pathway of their KEGG reaction, so a group may be only a fragment of its pathway. Arrows are two-way because the pipeline did not curate directions.

1. 5,10-Methylenetetrahydrofolate:glycine hydroxymethyltransferase, EC 2.1.2.1
   (6R)-5,10-methylenetetrahydrofolate + H2O + glycine <=> L-serine + (6S)-5,6,7,8-tetrahydrofolate  (intracellular)
   Genes: Entas_3265 or Entas_3589

2. (5-Glutamyl)-peptide:amino-acid 5-glutamyltransferase, EC 2.3.2.2
   H2O + gamma-Glutamyl-beta-cyanoalanine <=> H(+) + 3-cyano-L-alaninate + L-glutamate  (intracellular)
   Genes: Entas_0814 or Entas_1505 or Entas_4140

3. gamma-Glutamyl-beta-aminopropiononitrile amidohydrolase, EC 2.3.2.2
   H2O + gamma-glutamyl-beta-aminopropiononitrile <=> β-aminopropionitrile + L-glutamate  (intracellular)
   Genes: Entas_0814 or Entas_1505 or Entas_4140

4. RXN-5341.c, EC 3.2.1.21
   H2O + linamarin <=> beta-D-glucose + 2-hydroxy-2-methylpropanenitrile  (intracellular)
   Genes: Entas_1766 or Entas_2894

5. RXN-9674.c, EC 3.2.1.21
   beta-D-glucose + (2R)-2-hydroxy-2-methylbutanenitrile <=> lotaustralin + H2O  (intracellular)
   Genes: Entas_1766 or Entas_2894

6. RXN-9588.c, EC 3.2.1.-, 3.2.1.21
   H2O + dhurrin <=> beta-D-glucose + (S)-4-hydroxymandelonitrile  (intracellular)
   Genes: Entas_1766 or Entas_2894

7. amygdalin beta-glucosidase, EC 3.2.1.117, 3.2.1.21
   H2O + (R)-amygdalin <=> (R)-prunasin + D-glucopyranose  (intracellular)
   Genes: Entas_1766 or Entas_2894

8. (R)-Prunasin beta-D-glucohydrolase, EC 3.2.1.118, 3.2.1.21
   H2O + (R)-prunasin <=> mandelonitrile + D-glucopyranose  (intracellular)
   Genes: Entas_1766 or Entas_2894

9. L-aspartate:ammonia ligase (AMP-forming), EC 6.3.1.1, 6.3.5.4
   H(+) + diphosphate(3-) + AMP + L-asparagine zwitterion <=> NH4(+) + ATP + L-aspartate(1-)  (intracellular)
   Genes: Entas_4427 or Entas_1169 or Entas_1697

10. L-Asparagine amidohydrolase, EC 3.5.1.1, 3.5.1.38, 3.5.5.4
   NH4(+) + L-aspartate(1-) <=> L-asparagine zwitterion + H2O  (intracellular)
   Genes: Entas_1697 or Entas_1169 or Entas_4427